# De Novo Triacylglycerol Biosynthesis TG(a-21:0/16:0/17:0) (SMP0110454, PW111497)

Organism: Bos taurus
Category: Metabolic
Propagated by homology from PW038920

## Summary
A triglyceride (TG, triacylglycerol, TAG, or triacylglyceride) is an ester derived from glycerol and three fatty acids. Triglycerides are the main constituents of body fat in humans and other animals, as well as vegetable fat. They are also present in the blood to enable the bidirectional transference of adipose fat and blood glucose from the liver, and are a major component of human skin oils (Wikipedia). De novo biosynthesis of triglycerides is also known as the phosphatidic acid pathway, and it is mainly associated with the liver and adipose tissue. All membrane-localized enzymes are coloured dark green in the image. First, dihydroxyacetone phosphate (or glycerone phosphate) from glycolysis is used by the cytosolic enzyme glycerol-3-phosphate dehydrogenase [NAD(+)] to synthesize sn-glycerol 3-phosphate. Second, the mitochondrial outer membrane enzyme glycerol-3-phosphate acyltransferase esterifies an acyl-group to the sn-1 position of sn-glycerol 3-phosphate to form 1-acyl-sn-glycerol 3-phosphate (lysophosphatidic acid or LPA). The next three steps are localized to the endoplasmic reticulum membrane. The enzyme 1-acyl-sn-glycerol-3-phosphate acyltransferase converts LPA into phosphatidic acid (1,2-diacyl-sn-glycerol 3-phosphate) by esterifying an acyl-group to the sn-2 position of the glycerol backbone. Next, magnesium-dependent phosphatidate phosphatase catalyzes the conversion of phosphatidic acid into diacylglycerol. Last, the enzyme diacylglycerol O-acyltransferase synthesizes triacylglycerol from diacylglycerol and a fatty acyl-CoA.

## Proteins
Glycerol-3-phosphate dehydrogenase [NAD(+)], cytoplasmic (GPD1, Q5EA88); Dihydroxyacetone phosphate acyltransferase (GNPAT, A4IF87); Lipin 1 (LPIN1, E1BPE8); Diacylglycerol O-acyltransferase 1 (DGAT1, Q8MK44); 1-acyl-sn-glycerol-3-phosphate acyltransferase alpha (AGPAT1, Q95JH2)

## Metabolites
Anteisoheneicosanoyl-CoA; Coenzyme A; DG(a-21:0/16:0/0:0); Dihydroxyacetone phosphate; Glycerol 3-phosphate; Heptadecanoyl-CoA; Hydrogen Ion; LPA(a-21:0/0:0); NAD; NADH; PA(a-21:0/16:0); Palmityl-CoA; Phosphate; TG(a-21:0/16:0/17:0); Water

## Reactions
1. NADH + Dihydroxyacetone phosphate + Hydrogen Ion => NAD + Glycerol 3-phosphate; catalyst: Glycerol-3-phosphate dehydrogenase [NAD(+)], cytoplasmic (GPD1)
2. Anteisoheneicosanoyl-CoA + Glycerol 3-phosphate => Coenzyme A + LPA(a-21:0/0:0); catalyst: Dihydroxyacetone phosphate acyltransferase (GNPAT)
3. Transport: LPA(a-21:0/0:0) [Mitochondrial Outer Membrane] => LPA(a-21:0/0:0) [Endoplasmic Reticulum Membrane]
4. Palmityl-CoA + LPA(a-21:0/0:0) => Coenzyme A + PA(a-21:0/16:0); catalyst: 1-acyl-sn-glycerol-3-phosphate acyltransferase alpha (AGPAT1)
5. Water + PA(a-21:0/16:0) => DG(a-21:0/16:0/0:0) + Phosphate; catalyst: Lipin 1 (LPIN1)
6. Heptadecanoyl-CoA + DG(a-21:0/16:0/0:0) => Coenzyme A + TG(a-21:0/16:0/17:0); catalyst: Diacylglycerol O-acyltransferase 1 (DGAT1)

## Linked pathways
Glycolysis via Dihydroxyacetone phosphate

## References
PMID 8944226